Organism: Mus musculus
Category: Metabolic

Summary
A triglyceride (TG, triacylglycerol, TAG, or triacylglyceride) is an ester derived from glycerol and three fatty acids. Triglycerides are the main constituents of body fat in humans and other animals, as well as vegetable fat. They are also present in the blood to enable the bidirectional transference of adipose fat and blood glucose from the liver, and are a major component of human skin oils (Wikipedia). De novo biosynthesis of triglycerides is also known as the phosphatidic acid pathway, and it is mainly associated with the liver and adipose tissue. All membrane-localized enzymes are coloured dark green in the image. First, dihydroxyacetone phosphate (or glycerone phosphate) from glycolysis is used by the cytosolic enzyme glycerol-3-phosphate dehydrogenase [NAD(+)] to synthesize sn-glycerol 3-phosphate. Second, the mitochondrial outer membrane enzyme glycerol-3-phosphate acyltransferase esterifies an acyl-group to the sn-1 position of sn-glycerol 3-phosphate to form 1-acyl-sn-glycerol 3-phosphate (lysophosphatidic acid or LPA). The next three steps are localized to the endoplasmic reticulum membrane. The enzyme 1-acyl-sn-glycerol-3-phosphate acyltransferase converts LPA into phosphatidic acid (1,2-diacyl-sn-glycerol 3-phosphate) by esterifying an acyl-group to the sn-2 position of the glycerol backbone. Next, magnesium-dependent phosphatidate phosphatase catalyzes the conversion of phosphatidic acid into diacylglycerol. Last, the enzyme diacylglycerol O-acyltransferase synthesizes triacylglycerol from diacylglycerol and a fatty acyl-CoA.

Steps
1. NADH + Dihydroxyacetone phosphate + Hydrogen Ion => NAD + Glycerol 3-phosphate; catalyst: Glycerol-3-phosphate dehydrogenase [NAD(+)], cytoplasmic (Gpd1)
2. Heneicosanoyl-CoA + Glycerol 3-phosphate => Coenzyme A + LPA(21:0/0:0); catalyst: Glycerol-3-phosphate acyltransferase 1, mitochondrial (Gpam)
3. Transport: LPA(21:0/0:0) [Mitochondrial Outer Membrane] => LPA(21:0/0:0) [Endoplasmic Reticulum Membrane]
4. LPA(21:0/0:0) + Tridecanoyl-CoA => Coenzyme A + PA(21:0/13:0); catalyst: 1-acyl-sn-glycerol-3-phosphate acyltransferase beta (Agpat2)
5. Water + PA(21:0/13:0) => Phosphate + DG(21:0/13:0/0:0); catalyst: Phosphatidate phosphatase LPIN1 (Lpin1)
6. Isoheneicosanoyl-CoA + DG(21:0/13:0/0:0) => Coenzyme A + TG(21:0/13:0/i-21:0); catalyst: Diacylglycerol O-acyltransferase 1 (Dgat1)

Linked pathways
Glycolysis via Dihydroxyacetone phosphate

Proteins
Diacylglycerol O-acyltransferase 1 (Dgat1, Q9Z2A7); Glycerol-3-phosphate acyltransferase 1, mitochondrial (Gpam, Q61586); Phosphatidate phosphatase LPIN1 (Lpin1, Q91ZP3); 1-acyl-sn-glycerol-3-phosphate acyltransferase beta (Agpat2, Q8K3K7); Glycerol-3-phosphate dehydrogenase [NAD(+)], cytoplasmic (Gpd1, P13707)

Metabolites
Coenzyme A; DG(21:0/13:0/0:0); Dihydroxyacetone phosphate; Glycerol 3-phosphate; Heneicosanoyl-CoA; Hydrogen Ion; Isoheneicosanoyl-CoA; LPA(21:0/0:0); NAD; NADH; PA(21:0/13:0); Phosphate; TG(21:0/13:0/i-21:0); Tridecanoyl-CoA; Water

Pathway: De Novo Triacylglycerol Biosynthesis TG(21:0/13:0/i-21:0) (SMP0102156, PW103196)